A KEGG organism pathway
Organism: Gracilibacillus salitolerans (Prokaryotes > Bacteria > Bacilli > Gracilibacillus) (part 2 of 2)
Genes are placed on KEGG's reference pathway by orthology. The organism may not use every step.

[Further reactions]
- Uroporphyrinogen III <=> Precorrin 2. 2 S-Adenosyl-L-methionine + Uroporphyrinogen III <=> 2 S-Adenosyl-L-homocysteine + Precorrin 2 (R03194, EC 2.1.1.107). Catalysed by uroporphyrin-III C-methyltransferase: cobA (GI584_09905), cobA (GI584_15605).
- 3-Phospho-D-glycerate <=> 3-Phosphonooxypyruvate. 3-Phospho-D-glycerate + NAD+ <=> 3-Phosphonooxypyruvate + NADH + H+ (R01513, EC 1.1.1.95). Catalysed by D-3-phosphoglycerate dehydrogenase / 2-oxoglutarate reductase: GI584_19975, GI584_23630.
- Glycerone phosphate <=> Methylglyoxal. Glycerone phosphate <=> Methylglyoxal + Orthophosphate (R01016, EC 4.2.3.3). Catalysed by methylglyoxal synthase: mgsA (GI584_12350).
- D-Fructose 6-phosphate <=> D-Fructose 1,6-bisphosphate. Diphosphate + D-Fructose 6-phosphate <=> Orthophosphate + D-Fructose 1,6-bisphosphate (R00764, EC 2.7.1.90). Catalysed by ATP-dependent phosphofructokinase / diphosphate-dependent phosphofructokinase: GI584_19415.
- D-Fructose 6-phosphate <=> D-Fructose 1,6-bisphosphate. ADP + D-Fructose 6-phosphate <=> AMP + D-Fructose 1,6-bisphosphate (R05805, EC 2.7.1.146). Catalysed by ADP-dependent phosphofructokinase/glucokinase: GI584_20260.
- D-Ribose 5-phosphate <=> 5-Phospho-alpha-D-ribose 1-diphosphate. ATP + D-Ribose 5-phosphate <=> AMP + 5-Phospho-alpha-D-ribose 1-diphosphate (R01049, EC 2.7.6.1). Catalysed by ribose-phosphate pyrophosphokinase: GI584_00480, prs (GI584_07725).
- D-Lysine <=> 6-Amino-2-oxohexanoate. D-Lysine + 2-Oxo acid <=> 6-Amino-2-oxohexanoate + D-Amino acid (R02851, EC 2.6.1.21). Catalysed by D-alanine transaminase: dat (GI584_18290).
- L-Serine <=> O-Acetyl-L-serine. L-Serine + Acetyl-CoA <=> O-Acetyl-L-serine + CoA (R00586, EC 2.3.1.30). Catalysed by serine O-acetyltransferase: cysE (GI584_00810).
- Hydrogen sulfide + O-Acetyl-L-serine <=> Acetate + L-Cysteine. O-Acetyl-L-serine + Hydrogen sulfide <=> L-Cysteine + Acetate (R00897, EC 2.5.1.47). Catalysed by cysteine synthase: cysK (GI584_00605), cysK (GI584_11895).
- L-Serine <=> 5,10-Methylenetetrahydromethanopterin. L-Serine + 5,6,7,8-Tetrahydromethanopterin <=> 5,10-Methylenetetrahydromethanopterin + Glycine + H2O (R09099, EC 2.1.2.1). Catalysed by glycine hydroxymethyltransferase: GI584_20870.
- 2-Phospho-D-glycerate <=> 3-Phospho-D-glycerate (R01518, EC 5.4.2.11, 5.4.2.12). Catalysed by 2,3-bisphosphoglycerate-dependent phosphoglycerate mutase: GI584_04405, GI584_10745, GI584_12070; 2,3-bisphosphoglycerate-independent phosphoglycerate mutase: GI584_08970.
- alpha-D-Glucose 6-phosphate <=> beta-D-Fructose 6-phosphate (R02740, EC 5.3.1.9). Catalysed by glucose-6-phosphate isomerase: GI584_09540.
- 3-Fumarylpyruvate <=> Fumarate + Pyruvate. 3-Fumarylpyruvate + H2O <=> Fumarate + Pyruvate (R01085, EC 3.7.1.5). Catalysed by acylpyruvate hydrolase: GI584_22130.
- 2,3-Dihydroxytoluene <=> 2-Hydroxy-6-keto-2,4-heptadienoate. 2,3-Dihydroxytoluene + Oxygen <=> 2-Hydroxy-6-keto-2,4-heptadienoate (R04089, EC 1.13.11.2). Catalysed by catechol 2,3-dioxygenase: GI584_03995.
- S-(Hydroxymethyl)glutathione <=> S-Formylglutathione. S-(Hydroxymethyl)glutathione + NAD+ <=> S-Formylglutathione + NADH + H+ (R06983, EC 1.1.1.284). Catalysed by S-(hydroxymethyl)glutathione dehydrogenase / alcohol dehydrogenase: GI584_13700.
- Coenzyme F420 <=> Coenzyme F420-3. ATP + Coenzyme F420 + L-Glutamate <=> ADP + Coenzyme F420-3 + Orthophosphate (R09401, EC 6.3.2.32). Catalysed by gamma-F420-2:alpha-L-glutamate ligase: GI584_04560, GI584_04585.
- D-Gluconic acid <=> 6-Phospho-D-gluconate. ATP + D-Gluconic acid <=> ADP + 6-Phospho-D-gluconate (R01737, EC 2.7.1.12). Catalysed by gluconokinase: GI584_07255.
- D-Gluconic acid <=> 2-Keto-D-gluconic acid. D-Gluconic acid + NADP+ <=> 2-Keto-D-gluconic acid + NADPH + H+ (R01739, EC 1.1.1.215). Catalysed by glyoxylate/hydroxypyruvate/2-ketogluconate reductase: GI584_09835.
- 2-Dehydro-3-deoxy-D-gluconate <=> (4S)-4,6-Dihydroxy-2,5-dioxohexanoate. 2-Dehydro-3-deoxy-D-gluconate + NAD+ <=> (4S)-4,6-Dihydroxy-2,5-dioxohexanoate + NADH + H+ (R01542, EC 1.1.1.127). Catalysed by 2-dehydro-3-deoxy-D-gluconate 5-dehydrogenase: kduD (GI584_21935).
- L-Aspartate 4-semialdehyde <=> (2S,4S)-4-Hydroxy-2,3,4,5-tetrahydrodipicolinate. L-Aspartate 4-semialdehyde + Pyruvate <=> (2S,4S)-4-Hydroxy-2,3,4,5-tetrahydrodipicolinate + H2O (R10147, EC 4.3.3.7). Catalysed by 4-hydroxy-tetrahydrodipicolinate synthase: dapA (GI584_05500), dapA (GI584_05525), GI584_05885, dapA (GI584_11340), dapA (GI584_11920).
- L-2,4-Diaminobutanoate <=> 1,3-Diaminopropane. L-2,4-Diaminobutanoate <=> 1,3-Diaminopropane + CO2 (R07650, EC 4.1.1.86). Catalysed by L-2,4-diaminobutyrate decarboxylase: GI584_04175.
- Ectoine <=> 5-Hydroxyectoine. Ectoine + 2-Oxoglutarate + Oxygen <=> 5-Hydroxyectoine + Succinate + CO2 (R08050, EC 1.14.11.55). Catalysed by ectoine hydroxylase: thpD (GI584_06005).
- 5-Hydroxyectoine <=> (2S,3S)-2-Acetamido-3-hydroxy-4-aminobutyrate. 5-Hydroxyectoine + H2O <=> (2S,3S)-2-Acetamido-3-hydroxy-4-aminobutyrate (R13638, EC 3.5.4.44). Catalysed by ectoine hydrolase: GI584_02830.
- 3-Hydroxypimeloyl-CoA <=> 3-Oxopimeloyl-CoA. 3-Hydroxypimeloyl-CoA + NAD+ <=> 3-Oxopimeloyl-CoA + NADH + H+ (R05305, EC 1.1.1.35). Catalysed by 3-hydroxyacyl-CoA dehydrogenase: GI584_05720.
- 3-Oxopimeloyl-CoA <=> Glutaryl-CoA. 3-Oxopimeloyl-CoA + CoA <=> Glutaryl-CoA + Acetyl-CoA (R05586, EC 2.3.1.16). Catalysed by acetyl-CoA acyltransferase: GI584_05725.
- D-Tagaturonate <=> D-Fructuronate (R11624, EC 5.1.2.7). Catalysed by tagaturonate epimerase: GI584_21885.
- Urea <=> HCO3- + Ammonia. Urea + 2 H2O <=> HCO3- + 2 Ammonia (R13420, EC 3.5.1.5). Catalysed by urease subunit alpha: ureC (GI584_06955); urease subunit beta: GI584_06950; urease subunit gamma: ureA (GI584_06945).
- Ammonia <=> L-Glutamine. ATP + L-Glutamate + Ammonia <=> ADP + Orthophosphate + L-Glutamine (R00253, EC 6.3.1.2). Catalysed by glutamine synthetase: glnA (GI584_11505), glnA (GI584_15995).
- Acrylic acid <=> Propenoyl-CoA. Acetyl-CoA + Acrylic acid <=> Acetate + Propenoyl-CoA (R05509, EC 2.8.3.12). Catalysed by glutaconate CoA-transferase, subunit A: GI584_15660; glutaconate CoA-transferase, subunit B: GI584_15655.
- Acrylic acid <=> Acrylamide. Acrylic acid + Ammonia <=> Acrylamide + H2O (R05551, EC 3.5.1.4). Catalysed by amidase: GI584_02055.
- 3'-Phosphoadenylyl sulfate <=> Adenylyl sulfate. 3'-Phosphoadenylyl sulfate + H2O <=> Adenylyl sulfate + Orthophosphate (R00508, EC 3.1.3.7). Catalysed by 3'(2'), 5'-bisphosphate nucleotidase: cysQ (GI584_20210), cysQ (GI584_20370); bifunctional oligoribonuclease and PAP phosphatase NrnA: GI584_15160.
- O-Succinyl-L-homoserine + Hydrogen sulfide <=> L-Homocysteine + Succinate (R01288, EC 2.5.1.48). Catalysed by cystathionine gamma-synthase: GI584_02835, GI584_15615.
- Parapyruvate <=> Pyruvate. Parapyruvate <=> 2 Pyruvate (R00008, EC 4.1.3.17). Catalysed by 4-hydroxy-4-methyl-2-oxoglutarate aldolase: GI584_19560, GI584_19590.
- D-Glucose 1-phosphate <=> UDP-glucose. UTP + D-Glucose 1-phosphate <=> Diphosphate + UDP-glucose (R00289, EC 2.7.7.9). Catalysed by UTP--glucose-1-phosphate uridylyltransferase: galU (GI584_20470).
- UDP-glucose <=> UDP-glucuronate. UDP-glucose + H2O + 2 NAD+ <=> UDP-glucuronate + 2 NADH + 2 H+ (R00286, EC 1.1.1.22). Catalysed by UDPglucose 6-dehydrogenase: GI584_20125, GI584_20640.
- 4-Carboxy-4-hydroxy-2-oxoadipate <=> Pyruvate + Oxaloacetate. 4-Carboxy-4-hydroxy-2-oxoadipate <=> Oxaloacetate + Pyruvate (R00350, EC 4.1.3.17). Catalysed by 4-hydroxy-4-methyl-2-oxoglutarate aldolase: GI584_19560, GI584_19590.
- Ethanol <=> Acetaldehyde. Ethanol + NAD+ <=> Acetaldehyde + NADH + H+ (R00754, EC 1.1.1.1). Catalysed by S-(hydroxymethyl)glutathione dehydrogenase / alcohol dehydrogenase: GI584_13700; acetaldehyde dehydrogenase / alcohol dehydrogenase: adhE.
- D-Fructose 1-phosphate <=> Glycerone phosphate. D-Fructose 1-phosphate <=> Glycerone phosphate + D-Glyceraldehyde (R02568, EC 4.1.2.13). Catalysed by fructose-bisphosphate aldolase, class II: GI584_06060, GI584_06280, GI584_18530, GI584_19435, GI584_20280, GI584_20290, fba.
- alpha-D-Glucose <=> beta-D-Glucose (R01602, EC 5.1.3.3). Catalysed by aldose 1-epimerase: GI584_21595.
- beta-D-Glucose <=> D-Glucono-1,5-lactone. beta-D-Glucose + NAD+ <=> D-Glucono-1,5-lactone + NADH + H+ (R01520, EC 1.1.1.47). Catalysed by glucose 1-dehydrogenase: GI584_06235.
- beta-D-Glucose <=> D-Glucono-1,5-lactone. beta-D-Glucose + NADP+ <=> D-Glucono-1,5-lactone + NADPH + H+ (R01521, EC 1.1.1.47). Catalysed by glucose 1-dehydrogenase: GI584_06235.
- beta-D-Glucose <=> beta-D-Glucose 6-phosphate. ATP + beta-D-Glucose <=> ADP + beta-D-Glucose 6-phosphate (R01600, EC 2.7.1.2). Catalysed by glucokinase: GI584_05320, GI584_06300, GI584_13135.
- beta-D-Glucose <=> beta-D-Glucose 6-phosphate. beta-D-Glucose + ADP <=> beta-D-Glucose 6-phosphate + AMP (R09086, EC 2.7.1.147). Catalysed by ADP-dependent phosphofructokinase/glucokinase: GI584_20260.
- alpha-D-Glucose <=> alpha-D-Glucose 6-phosphate. ATP + alpha-D-Glucose <=> ADP + alpha-D-Glucose 6-phosphate (R01786, EC 2.7.1.2). Catalysed by glucokinase: GI584_05320, GI584_06300, GI584_13135.
- alpha-D-Glucose <=> alpha-D-Glucose 6-phosphate. alpha-D-Glucose + ADP <=> alpha-D-Glucose 6-phosphate + AMP (R09085, EC 2.7.1.147). Catalysed by ADP-dependent phosphofructokinase/glucokinase: GI584_20260.
- D-Glucose 1-phosphate <=> alpha-D-Glucose 6-phosphate (R00959, EC 5.4.2.2). Catalysed by phosphoglucomutase: GI584_21220.
- Butanal <=> Butanoyl-CoA. Butanal + CoA + NAD+ <=> Butanoyl-CoA + NADH + H+ (R01172, EC 1.2.1.10). Catalysed by acetaldehyde dehydrogenase / alcohol dehydrogenase: adhE.
- myo-Inositol <=> 2,4,6/3,5-Pentahydroxycyclohexanone. myo-Inositol + NAD+ <=> 2,4,6/3,5-Pentahydroxycyclohexanone + NADH + H+ (R01183, EC 1.1.1.18). Catalysed by myo-inositol 2-dehydrogenase / D-chiro-inositol 1-dehydrogenase: iolG (GI584_06045).
- 2,4,6/3,5-Pentahydroxycyclohexanone <=> 3D-3,5/4-Trihydroxycyclohexane-1,2-dione. 2,4,6/3,5-Pentahydroxycyclohexanone <=> 3D-3,5/4-Trihydroxycyclohexane-1,2-dione + H2O (R02782, EC 4.2.1.44). Catalysed by inosose dehydratase: iolE (GI584_06075), GI584_06350, GI584_18865.
- 3D-3,5/4-Trihydroxycyclohexane-1,2-dione <=> 5-Deoxy-D-glucuronate. 3D-3,5/4-Trihydroxycyclohexane-1,2-dione + H2O <=> 5-Deoxy-D-glucuronate (R08603, EC 3.7.1.22). Catalysed by 3D-(3,5/4)-trihydroxycyclohexane-1,2-dione acylhydrolase (decyclizing): iolD (GI584_06070).
- 5-Deoxy-D-glucuronate <=> 2-Deoxy-5-keto-D-gluconic acid (R08503, EC 5.3.1.30). Catalysed by 5-deoxy-glucuronate isomerase: iolB (GI584_06050).
- 2-Deoxy-5-keto-D-gluconic acid <=> 2-Deoxy-5-keto-D-gluconic acid 6-phosphate. 2-Deoxy-5-keto-D-gluconic acid + ATP <=> 2-Deoxy-5-keto-D-gluconic acid 6-phosphate + ADP (R05661, EC 2.7.1.92). Catalysed by 5-dehydro-2-deoxygluconokinase: iolC (GI584_06055).
- Benzoyl phosphate <=> Benzoate. Benzoyl phosphate + H2O <=> Benzoate + Orthophosphate (R01421, EC 3.6.1.7). Catalysed by acylphosphatase: GI584_12060.
- D-Glucuronate <=> D-Fructuronate (R01482, EC 5.3.1.12). Catalysed by glucuronate isomerase: uxaC.
- L-Homoserine <=> O-Phospho-L-homoserine. ATP + L-Homoserine <=> ADP + O-Phospho-L-homoserine (R01771, EC 2.7.1.39). Catalysed by homoserine kinase: GI584_09450.
- O-Phospho-L-homoserine <=> L-Threonine. O-Phospho-L-homoserine + H2O <=> L-Threonine + Orthophosphate (R01466, EC 4.2.3.1). Catalysed by threonine synthase: GI584_09445.
- L-Homoserine <=> L-Aspartate 4-semialdehyde. L-Homoserine + NAD+ <=> L-Aspartate 4-semialdehyde + NADH + H+ (R01773, EC 1.1.1.3). Catalysed by homoserine dehydrogenase: GI584_02840, GI584_09440.
- L-Homoserine <=> L-Aspartate 4-semialdehyde. L-Homoserine + NADP+ <=> L-Aspartate 4-semialdehyde + NADPH + H+ (R01775, EC 1.1.1.3). Catalysed by homoserine dehydrogenase: GI584_02840, GI584_09440.
- L-Homoserine <=> O-Succinyl-L-homoserine. Succinyl-CoA + L-Homoserine <=> CoA + O-Succinyl-L-homoserine (R01777, EC 2.3.1.46). Catalysed by homoserine O-succinyltransferase/O-acetyltransferase: metA (GI584_02635).
- Pectin <=> Pectate. Pectin + n H2O <=> n Methanol + Pectate (R02362, EC 3.1.1.11). Catalysed by pectinesterase: GI584_18435.
- Pectate <=> 4-(4-Deoxy-alpha-D-gluc-4-enuronosyl)-D-galacturonate. Pectate <=> 4-(4-Deoxy-alpha-D-gluc-4-enuronosyl)-D-galacturonate + Pectate (R02361, EC 4.2.2.2). Catalysed by pectate lyase: GI584_19500; pectate lyase C: GI584_16335.
- 4-(4-Deoxy-alpha-D-gluc-4-enuronosyl)-D-galacturonate <=> 5-Dehydro-4-deoxy-D-glucuronate. 4-(4-Deoxy-alpha-D-gluc-4-enuronosyl)-D-galacturonate <=> 2 5-Dehydro-4-deoxy-D-glucuronate (R04382, EC 4.2.2.6). Catalysed by oligogalacturonide lyase: GI584_01860.
- L-Rhamnose <=> L-Rhamnulose (R02437, EC 5.3.1.14). Catalysed by L-rhamnose isomerase: rhaA (GI584_11870).
- L-Rhamnulose <=> L-Rhamnulose 1-phosphate. ATP + L-Rhamnulose <=> ADP + L-Rhamnulose 1-phosphate (R03014, EC 2.7.1.5). Catalysed by rhamnulokinase: rhaB (GI584_11865), GI584_22480.
- (S)-Lactate <=> Pyruvate. (S)-Lactate + NAD+ <=> Pyruvate + NADH + H+ (R00703, EC 1.1.1.27). Catalysed by L-lactate dehydrogenase: GI584_08940.
- 4-Hydroxyphenylacetate <=> 3,4-Dihydroxyphenylacetate. 4-Hydroxyphenylacetate + Oxygen + NADH + H+ <=> 3,4-Dihydroxyphenylacetate + NAD+ + H2O (R02698, EC 1.14.14.9). Catalysed by 4-hydroxyphenylacetate 3-monooxygenase: hpaB (GI584_18890).
- LL-2,6-Diaminoheptanedioate <=> meso-2,6-Diaminoheptanedioate (R02735, EC 5.1.1.7). Catalysed by diaminopimelate epimerase: GI584_09465.
- meso-2,6-Diaminoheptanedioate <=> L-Lysine. meso-2,6-Diaminoheptanedioate <=> L-Lysine + CO2 (R00451, EC 4.1.1.20). Catalysed by diaminopimelate decarboxylase: lysA (GI584_12695).
- 4-Hydroxy-3-methoxy-benzaldehyde <=> Vanillate. 4-Hydroxy-3-methoxy-benzaldehyde + NAD+ + H2O <=> Vanillate + NADH + H+ (R05699, EC 1.2.1.67). Catalysed by vanillin dehydrogenase: GI584_16665.
- L-Fucose <=> L-Fuculose (R03163, EC 5.3.1.25, 5.3.1.3). Catalysed by L-fucose/D-arabinose isomerase: GI584_22475.
- L-Fuculose 1-phosphate <=> (S)-Lactaldehyde + Glycerone phosphate. L-Fuculose 1-phosphate <=> Glycerone phosphate + (S)-Lactaldehyde (R02262, EC 4.1.2.17). Catalysed by L-fuculose-phosphate aldolase: GI584_15710, GI584_22485.
- D-Fructose <=> D-Fructose 1-phosphate. Protein N(pi)-phospho-L-histidine + D-Fructose <=> Protein histidine + D-Fructose 1-phosphate (R03232, EC 2.7.1.202). Catalysed by fructose PTS system EIIBC or EIIC component: GI584_19250, GI584_22545.
- 2-Carboxy-2,5-dihydro-5-oxofuran-2-acetate <=> 2-Oxo-2,3-dihydrofuran-5-acetate. 2-Carboxy-2,5-dihydro-5-oxofuran-2-acetate <=> 2-Oxo-2,3-dihydrofuran-5-acetate + CO2 (R03470, EC 4.1.1.44). Catalysed by 4-carboxymuconolactone decarboxylase: GI584_12010.
- D-Allose 6-phosphate <=> D-Allulose 6-phosphate (R09030, EC 5.3.1.6). Catalysed by ribose 5-phosphate isomerase B: GI584_19530, rpiB.
- 7-Methyl-3-oxo-6-octenoyl-CoA <=> 5-Methylhex-4-enoyl-CoA + Acetyl-CoA. 7-Methyl-3-oxo-6-octenoyl-CoA + CoA <=> 5-Methylhex-4-enoyl-CoA + Acetyl-CoA (R08091, EC 2.3.1.16). Catalysed by acetyl-CoA acyltransferase: GI584_05725.
- 5-Methyl-3-oxo-4-hexenoyl-CoA <=> 3-Methylcrotonyl-CoA. 5-Methyl-3-oxo-4-hexenoyl-CoA + CoA <=> 3-Methylcrotonyl-CoA + Acetyl-CoA (R08095, EC 2.3.1.16). Catalysed by acetyl-CoA acyltransferase: GI584_05725.
- O-Phospho-L-serine <=> 3-Phosphonooxypyruvate. O-Phospho-L-serine + 2-Oxoglutarate <=> 3-Phosphonooxypyruvate + L-Glutamate (R04173, EC 2.6.1.52). Catalysed by phosphoserine aminotransferase: serC (GI584_22620).
- 2,3,4,5-Tetrahydrodipicolinate <=> (2S,4S)-4-Hydroxy-2,3,4,5-tetrahydrodipicolinate. 2,3,4,5-Tetrahydrodipicolinate + NAD+ + H2O <=> (2S,4S)-4-Hydroxy-2,3,4,5-tetrahydrodipicolinate + NADH + H+ (R04198, EC 1.17.1.8). Catalysed by 4-hydroxy-tetrahydrodipicolinate reductase: GI584_12355.
- 2,3,4,5-Tetrahydrodipicolinate <=> (2S,4S)-4-Hydroxy-2,3,4,5-tetrahydrodipicolinate. 2,3,4,5-Tetrahydrodipicolinate + NADP+ + H2O <=> (2S,4S)-4-Hydroxy-2,3,4,5-tetrahydrodipicolinate + NADPH + H+ (R04199, EC 1.17.1.8). Catalysed by 4-hydroxy-tetrahydrodipicolinate reductase: GI584_12355.
- N-Succinyl-LL-2,6-diaminoheptanedioate <=> N-Succinyl-2-L-amino-6-oxoheptanedioate. N-Succinyl-LL-2,6-diaminoheptanedioate + 2-Oxoglutarate <=> N-Succinyl-2-L-amino-6-oxoheptanedioate + L-Glutamate (R04475, EC 2.6.1.17). Catalysed by acetylornithine/N-succinyldiaminopimelate aminotransferase: GI584_22100.
- 3-Sulfocatechol <=> 2-Hydroxymuconate. 3-Sulfocatechol + Oxygen + H2O <=> 2-Hydroxymuconate + Sulfite (R07795, EC 1.13.11.2). Catalysed by catechol 2,3-dioxygenase: GI584_03995.
- Parathion <=> Paraoxon. Parathion + [Reduced NADPH---hemoprotein reductase] + Oxygen <=> Paraoxon + [Oxidized NADPH---hemoprotein reductase] + Sulfur + H2O (R05259, EC 1.14.14.1). Catalysed by cytochrome P450 / NADPH-cytochrome P450 reductase: GI584_20505.
- Chloroacetaldehyde <=> Chloroacetic acid. Chloroacetaldehyde + NAD+ + H2O <=> Chloroacetic acid + NADH + H+ (R05286, EC 1.2.1.3). Catalysed by aldehyde dehydrogenase (NAD+): GI584_09685.
- trans-3-Chloro-2-propene-1-ol <=> trans-3-Chloroallyl aldehyde. trans-3-Chloro-2-propene-1-ol + NAD+ <=> trans-3-Chloroallyl aldehyde + NADH + H+ (R05233, EC 1.1.1.1). Catalysed by S-(hydroxymethyl)glutathione dehydrogenase / alcohol dehydrogenase: GI584_13700; acetaldehyde dehydrogenase / alcohol dehydrogenase: adhE.
- trans-3-Chloroallyl aldehyde <=> trans-3-Chloroacrylic acid. trans-3-Chloroallyl aldehyde + H2O <=> trans-3-Chloroacrylic acid + 2 H+ (R05237, EC 1.2.1.3). Catalysed by aldehyde dehydrogenase (NAD+): GI584_09685.
- cis-3-Chloro-2-propene-1-ol <=> cis-3-Chloroallyl aldehyde. cis-3-Chloro-2-propene-1-ol + NAD+ <=> cis-3-Chloroallyl aldehyde + NADH + H+ (R05234, EC 1.1.1.1). Catalysed by S-(hydroxymethyl)glutathione dehydrogenase / alcohol dehydrogenase: GI584_13700; acetaldehyde dehydrogenase / alcohol dehydrogenase: adhE.
- cis-3-Chloroallyl aldehyde <=> cis-3-Chloroacrylic acid. cis-3-Chloroallyl aldehyde + H2O <=> cis-3-Chloroacrylic acid + 2 H+ (R05238, EC 1.2.1.3). Catalysed by aldehyde dehydrogenase (NAD+): GI584_09685.
- 3-Vinylcatechol <=> 2-Hydroxy-6-oxoocta-2,4,7-trienoate. 3-Vinylcatechol + Oxygen <=> 2-Hydroxy-6-oxoocta-2,4,7-trienoate (R05404, EC 1.13.11.2). Catalysed by catechol 2,3-dioxygenase: GI584_03995.
- Benzoylacetyl-CoA <=> Benzoyl-CoA. Benzoylacetyl-CoA + CoA <=> Benzoyl-CoA + Acetyl-CoA (R05506, EC 2.3.1.16). Catalysed by acetyl-CoA acyltransferase: GI584_05725.
- 4-Chlorocatechol <=> 5-Chloro-2-hydroxymuconic semialdehyde. 4-Chlorocatechol + Oxygen <=> 5-Chloro-2-hydroxymuconic semialdehyde (R05406, EC 1.13.11.2). Catalysed by catechol 2,3-dioxygenase: GI584_03995.
- D-Mannonate <=> 2-Dehydro-3-deoxy-D-gluconate. D-Mannonate <=> 2-Dehydro-3-deoxy-D-gluconate + H2O (R05606, EC 4.2.1.8). Catalysed by mannonate dehydratase: uxuA (GI584_07875); mannonate dehydratase: GI584_06240.
- 1-Hydroxymethylnaphthalene <=> 1-Naphthaldehyde. 1-Hydroxymethylnaphthalene + NAD+ <=> 1-Naphthaldehyde + NADH + H+ (R06917, EC 1.1.1.1). Catalysed by S-(hydroxymethyl)glutathione dehydrogenase / alcohol dehydrogenase: GI584_13700; acetaldehyde dehydrogenase / alcohol dehydrogenase: adhE.
- (2-Naphthyl)methanol <=> 2-Naphthaldehyde. (2-Naphthyl)methanol + NAD+ <=> 2-Naphthaldehyde + NADH + H+ (R06927, EC 1.1.1.1). Catalysed by S-(hydroxymethyl)glutathione dehydrogenase / alcohol dehydrogenase: GI584_13700; acetaldehyde dehydrogenase / alcohol dehydrogenase: adhE.
- 2-Phenylacetamide <=> Phenylacetic acid. 2-Phenylacetamide + H2O <=> Phenylacetic acid + Ammonia (R02540, EC 3.5.1.4). Catalysed by amidase: GI584_02055.
- Benzamide <=> Benzoate. Benzamide + H2O <=> Benzoate + Ammonia (R05590, EC 3.5.1.4). Catalysed by amidase: GI584_02055.
- Trinitrotoluene <=> 4-Hydroxylamino-2,6-dinitrotoluene. Trinitrotoluene + 2 NADPH + 2 H+ <=> 4-Hydroxylamino-2,6-dinitrotoluene + 2 NADP+ + H2O (R08014, EC 1.-.-.-). Catalysed by N-ethylmaleimide reductase: GI584_21335.
- Trinitrotoluene <=> 4-Hydroxylamino-2,6-dinitrotoluene. Trinitrotoluene + 2 NADH + 2 H+ <=> 4-Hydroxylamino-2,6-dinitrotoluene + 2 NAD+ + H2O (R08017, EC 1.-.-.-). Catalysed by N-ethylmaleimide reductase: GI584_21335.
- Trinitrotoluene <=> 2-Hydroxylamino-4,6-dinitrotoluene. Trinitrotoluene + 2 NADH + 2 H+ <=> 2-Hydroxylamino-4,6-dinitrotoluene + 2 NAD+ + H2O (R08042, EC 1.-.-.-). Catalysed by N-ethylmaleimide reductase: GI584_21335.
- L-Fucono-1,5-lactone <=> L-Fuconate. L-Fucono-1,5-lactone + H2O <=> L-Fuconate (R10689, EC 3.1.1.120). Catalysed by L-fucono-1,5-lactonase: GI584_02215.
- 1D-chiro-Inositol <=> 1-Keto-D-chiro-inositol. 1D-chiro-Inositol + NAD+ <=> 1-Keto-D-chiro-inositol + NADH + H+ (R09951, EC 1.1.1.369). Catalysed by myo-inositol 2-dehydrogenase / D-chiro-inositol 1-dehydrogenase: iolG.
- 1-Keto-D-chiro-inositol <=> 2,4,6/3,5-Pentahydroxycyclohexanone (R09952, EC 5.3.99.11). Catalysed by 2-keto-myo-inositol isomerase: GI584_06580.
- scyllo-Inositol <=> 2,4,6/3,5-Pentahydroxycyclohexanone. scyllo-Inositol + NADP+ <=> 2,4,6/3,5-Pentahydroxycyclohexanone + NADPH + H+ (R09954, EC 1.1.1.-). Catalysed by scyllo-inositol 2-dehydrogenase (NADP+): GI584_04055.
- Methanesulfonic acid <=> Sulfite. Methanesulfonic acid + Reduced FMN + Oxygen <=> FMN + Sulfite + H2O + Formaldehyde (R10206, EC 1.14.14.34, 1.14.14.5). Catalysed by FMN reductase: GI584_01125, GI584_02625, ssuE (GI584_18350).
- 3,24-Dioxocholest-4-en-26-oyl-CoA <=> 3-Oxochol-4-en-24-oyl-CoA. 3,24-Dioxocholest-4-en-26-oyl-CoA + CoA <=> 3-Oxochol-4-en-24-oyl-CoA + Propanoyl-CoA (R13467, EC 2.3.1.16). Catalysed by acetyl-CoA acyltransferase: GI584_05725.
- 3,22-Dioxochol-4-en-24-oyl-CoA <=> 3-Oxopregnene-20-carboxyl-CoA. 3,22-Dioxochol-4-en-24-oyl-CoA + CoA <=> 3-Oxopregnene-20-carboxyl-CoA + Acetyl-CoA (R13471, EC 2.3.1.16). Catalysed by acetyl-CoA acyltransferase: GI584_05725.
- 3-[(3aS,4S,5R,7aS)-5-Hydroxy-7a-methyl-1-oxooctahydro-1H-inden-4-yl]-3-oxopropanoyl-CoA <=> (3aS,4S,5R,7aS)-5-Hydroxy-7a-methyl-1-oxooctahydro-1H-indene-4-carboxyl-CoA + Acetyl-CoA. 3-[(3aS,4S,5R,7aS)-5-Hydroxy-7a-methyl-1-oxooctahydro-1H-inden-4-yl]-3-oxopropanoyl-CoA + CoA <=> (3aS,4S,5R,7aS)-5-Hydroxy-7a-methyl-1-oxooctahydro-1H-indene-4-carboxyl-CoA + Acetyl-CoA (R13479, EC 2.3.1.16). Catalysed by acetyl-CoA acyltransferase: GI584_05725.
- 9-Carboxy-6-methyl-3,7-dioxononanoyl-CoA <=> 7-Carboxy-4-methyl-5-oxoheptanoyl-CoA. 9-Carboxy-6-methyl-3,7-dioxononanoyl-CoA + CoA <=> 7-Carboxy-4-methyl-5-oxoheptanoyl-CoA + Acetyl-CoA (R13483, EC 2.3.1.16). Catalysed by acetyl-CoA acyltransferase: GI584_05725.

[Other genes on the map]
- kduI (GI584_21940): 5-dehydro-4-deoxy-D-glucuronate isomerase [K01815; EC 5.3.1.17]
- GI584_22490: fucose isomerase [K02431; EC 5.1.3.29]
- sfnG (GI584_02620): dimethyl sulfone monooxygenase SfnG [K17228; EC 1.14.14.35]
- GI584_21975: cupin domain-containing protein [K26933; EC 4.2.99.25]

This pathway is Microbial metabolism in diverse environments - Gracilibacillus salitolerans.
KEGG pathway grc01120

[Modules complete in this genome]
- Ectoine biosynthesis, aspartate => ectoine (M00033)
- Formaldehyde assimilation, ribulose monophosphate pathway (M00345)
- Pentose phosphate pathway (Pentose phosphate cycle) (M00004)
- Pentose phosphate pathway, oxidative phase, glucose-6P => ribulose-5P (M00006)
- Pentose phosphate pathway, non-oxidative phase, fructose-6P => ribose-5P (M00007)
- Assimilatory sulfate reduction, sulfate => H2S (M00176)
- Assimilatory nitrate reduction, nitrate => ammonia (M00531)
- Phosphate acetyltransferase-acetate kinase pathway, acetyl-CoA => acetate (M00579)
- Pentose phosphate pathway, archaea, fructose-6P => ribose-5P (M00580)
